Cardiolipin Biosynthesis CL(14:1(9Z)/14:1(11Z)/14:1(9Z)/22:1(9Z)) (PW010370)

Organism: Saccharomyces cerevisiae S288C
Source: YMDB

Proteins
Probable 1-acyl-sn-glycerol-3-phosphate acyltransferase (SLC1, YDL052C, P33333); Glycerol-3-phosphate O-acyltransferase 1 (GPT1, YBL011W, P32784); Glycerol-3-phosphate O-acyltransferase 2 (GPT2, YKR067W, P36148); Lysophospholipid acyltransferase (ALE1, YOR175C, Q08548); CDP-diacylglycerol--glycerol-3-phosphate 3-phosphatidyltransferase (PGS1, YCL004W, P25578); Phosphatidate cytidylyltransferase (CDS1, YBR029C, P38221); Cardiolipin synthase (CRD1, YDL142C, Q07560); Lipase 5 (TGL5, YOR081C, Q12043); Lipase 4 (TGL4, YKR089C, P36165); Phosphatidylglycerophosphatase GEP4, mitochondrial (GEP4, YHR100C, P38812); Taz1p (N1NWI7); Cld1p (N1P9W4); Mitochondrial distribution and morphology protein 35 (MDM35, YKL053C-A, O60200); Mitochondrial distribution and morphology protein 10 (MDM10, YAL010C, P18409); Maintenance of mitochondrial morphology protein 1 (MMM1, YLL006W, P41800); Mitochondrial distribution and morphology protein 34 (MDM34, YGL219C, P53083); Phosphatidate cytidylyltransferase, mitochondrial (TAM41, YGR046W, P53230); Protein UPS1, mitochondrial (UPS1, YLR193C, Q05776); Lysophosphatidic acid:oleoyl-CoA acyltransferase 1 (LOA1, YPR139C, Q06508); Mitochondrial distribution and morphology protein 12 (MDM12, YOL009C, Q92328)

Metabolites
Coenzyme A; Glycerol 3-phosphate; Pyrophosphate; LPA(16:0/0:0); Cytidine triphosphate; Palmityl-CoA; Dihydroxyacetone phosphate; Cytidine monophosphate; NADPH; NADP; hexadec-2-enoyl-CoA; palmitoyl-CoA; hydron; water; phosphate; PA(16:0/16:1(9Z)); CL(14:1(9Z)/14:1(11Z)/14:1(9Z)/22:1(9Z)); 1-MLCL(0:0/16:0/16:0/16:0); 2-MLCL(16:0/16:0/16:0/0:0); CDP-DG(14:1(9Z)/14:1(11Z)); CDP-DG(14:1(9Z)/22:1(9Z)); PA(14:1(9Z)/14:1(11Z)); PGP(16:0/16:0); PG(16:0/16:0); Glycerone phosphate

Reactions of these enzymes among the pathway's metabolites
1. PA(14:1(9Z)/14:1(11Z)) + Hydrogen Ion + Cytidine triphosphate => Pyrophosphate + CDP-DG(14:1(9Z)/14:1(11Z)); enzyme: Phosphatidate cytidylyltransferase (CDS1), Phosphatidate cytidylyltransferase, mitochondrial (TAM41)
2. CDP-DG(14:1(9Z)/14:1(11Z)) + Glycerol 3-phosphate => PGP(16:0/16:0) + Hydrogen Ion + Cytidine monophosphate; enzyme: CDP-diacylglycerol--glycerol-3-phosphate 3-phosphatidyltransferase (PGS1)
3. PGP(16:0/16:0) + water => phosphate + PG(16:0/16:0); enzyme: Phosphatidylglycerophosphatase GEP4, mitochondrial (GEP4)
4. PG(16:0/16:0) + CDP-DG(14:1(9Z)/22:1(9Z)) => Cytidine monophosphate + Hydrogen Ion + CL(14:1(9Z)/14:1(11Z)/14:1(9Z)/22:1(9Z)); enzyme: Cardiolipin synthase (CRD1)
5. CL(14:1(9Z)/14:1(11Z)/14:1(9Z)/22:1(9Z)) => 1-MLCL(0:0/16:0/16:0/16:0); enzyme: Cld1p (N1P9W4)
6. 2-MLCL(16:0/16:0/16:0/0:0) => CL(14:1(9Z)/14:1(11Z)/14:1(9Z)/22:1(9Z)); enzyme: Taz1p (N1NWI7)